Galactose metabolism in Bartonella bacilliformis (strain ATCC 35685 / KC583)
Subsystem of Path2Models BMID000000140316, a genome-scale metabolic model of Bartonella bacilliformis (strain ATCC 35685 / KC583). It holds 2 reactions and 4 genes.
The model assigns no subsystems; reactions are grouped by the KEGG pathway of their KEGG reaction, so a group may be only a fragment of its pathway. Arrows are two-way because the pipeline did not curate directions.

1. alpha-D-Glucose 1-phosphate 1,6-phosphomutase (MNXR34277_i), EC 5.4.2.10, 5.4.2.2, 5.4.2.5, 5.4.2.6, 5.4.2.8
   alpha-D-glucose 6-phosphate(2-) ⇌ alpha-D-glucose 1-phosphate(2-)  (intracellular)
   Genes: BARBAKC583_RS05750 [BARBAKC583_1175] or MetaCyc_GHRY_1176_MONOMER

2. UTP:alpha-D-glucose-1-phosphate uridylyltransferase (MNXR37123_i), EC 2.7.7.9
   H(+) + diphosphate(3-) + UDP-D-glucose(2-) ⇌ H(+) + UTP (3-) + alpha-D-glucose 1-phosphate(2-)  (intracellular)
   Genes: galU [BARBAKC583_0334] or MetaCyc_GHRY_334_MONOMER